A KEGG organism pathway
Organism: Francisella tularensis subsp. holarctica FTT_1 (Prokaryotes > Bacteria > other Gammaproteobacteria > Francisella)
Projected from a reference pathway through KEGG orthologs, so not all of it need apply to this organism.

Genes:
DA46_811: D-alanine--D-alanine ligase family protein [K01921; EC 6.3.2.4]
alr (DA46_1432): alanine racemase [K01775; EC 5.1.1.1]
murF (DA46_203): UDP-N-acetylmuramoyl-tripeptide--D-alanyl-D-alanine ligase family protein [K01929; EC 6.3.2.10]
mraY (DA46_1131): phospho-N-acetylmuramoyl-pentapeptide-transferase [K01000; EC 2.7.8.13]
murG (DA46_1345): undecaprenyldiphospho-muramoylpentapeptide beta-N-acetylglucosaminyltransferase [K02563; EC 2.4.1.227]
DA46_1798: D-alanyl-D-alanine carboxypeptidase family protein [K07260; EC 3.4.17.14]

This pathway is Vancomycin resistance - Francisella tularensis subsp. holarctica FTT_1.
KEGG pathway ftc01502
Class: Human Diseases > Drug resistance: antimicrobial
